SRR9220282.asm1 (Gibbons-Lab/2021_microbiome_course_data): genome-scale metabolic model of an organism or community that the file does not name
File SRR9220282.asm1.xml.gz in the GitHub repository Gibbons-Lab/2021_microbiome_course_data.
Description: This model was built with CarveMe version 1.5.1

The model has 2258 reactions, 1371 metabolites and 718 genes. Metabolites by compartment: cytosol 907, extracellular space 241, periplasm 223.
The model file names no subsystems; reactions are grouped by the subsystem or pathway that their identifiers have in BiGG, VMH, KEGG or MetaCyc, so a group may be only a fragment of its pathway.

Subsystems (reactions, genes):
- Exchange and demand reactions: 241, 0
- Transport, Inner Membrane: 181, 108
- Transport: 150, 119
- Alternate Carbon Metabolism: 132, 97
- Cofactor and Prosthetic Group Biosynthesis: 119, 97
- Glycerophospholipid metabolism: 93, 18
- Nucleotide Salvage Pathway: 88, 45
- Transport, Outer Membrane Porin: 77, 4
- Transport, extracellular: 66, 45
- Inorganic Ion Transport and Metabolism: 45, 46
- Cell Envelope Biosynthesis: 44, 26
- Reactions with no subsystem: 43, 26
- Arginine and proline metabolism: 40, 25
- Amino Acid Metabolism: 35, 25
- Murein Recycling: 30, 16
- Methionine Metabolism: 30, 21
- Glycolysis / Gluconeogenesis: 29, 45
- Purine and Pyrimidine Biosynthesis: 28, 29
- PHAs Metabolism: 26, 1
- Nucleotide Metabolism: 25, 13
- Valine, leucine, and isoleucine metabolism: 22, 22
- Tyrosine, Tryptophan, and Phenylalanine Metabolism: 22, 22
- Oxidative Phosphorylation: 22, 21
- Transport, Outer Membrane: 19, 0
- Amino acids and related molecules: 19, 14
- Cofactor and Prosthetic Group Metabolism: 18, 19
- Pyrimidine metabolism: 18, 5
- Carbohydrates and related molecules: 17, 12
- Cysteine Metabolism: 16, 16
- Pyruvate metabolism: 16, 28
- Threonine and Lysine Metabolism: 16, 21
- Pentose phosphate pathway: 16, 19
- Folate Metabolism: 16, 14
- Starch and sucrose metabolism: 14, 13
- Purine metabolism: 14, 8
- Histidine metabolism: 14, 14
- Fatty Acid Metabolism: 13, 3
- Glycine and Serine Metabolism: 13, 17
- Murein Biosynthesis: 13, 7
- Butanoate metabolism: 12, 10
- Nitrogen metabolism: 12, 8
- ATP-driven transport: 12, 15
- Citric Acid Cycle: 11, 15
- Secondary transporters: 11, 12
- Carbohydrate Metabolism: 10, 8
- Fructose and mannose metabolism: 10, 11
- Membrane Lipid Metabolism: 10, 10
- Xenobiotic tolerance: 10, 3
- Alternate Carbon and Nitrogen source, Amines and Polyamines Metabolism: 9, 4
- Transport of unknown mechanism: 8, 1
- Alanine and Aspartate Metabolism: 8, 9
- Metabolite Repair: 8, 2
- Central Metabolism: 7, 6
- Alternate Carbon, Levulinate Metabolism: 7, 2
- Galactose metabolism: 7, 7
- Terpenoid backbone biosynthesis: 7, 3
- Glutamate metabolism: 7, 13
- Aromatic Compounds Degradation, Nicotinic acid pathway: 6, 1
- Methylglyoxal Metabolism: 6, 12
- Vitamins and Cofactor Biosynthesis: 6, 4
- PEP-dependent transporter: 6, 8
- Glyoxylate and dicarboxylate metabolism: 6, 10
- Polyprenyl Metabolism: 6, 3
- Iron uptake and metabolism: 6, 3
- Thiamine metabolism: 5, 4
- Lysine metabolism: 5, 1
- Glycine, serine and threonine metabolism: 5, 7
- Oxidoreduction of electron transfer metabolites: 5, 5
- Valine, leucine and isoleucine degradation: 5, 4
- Anaplerotic Reactions: 5, 4
- Transport, ABC system: 4, 4
- Selenoamino acid metabolism: 4, 3
- Nucleotides: 4, 2
- Redox Metabolism: 4, 3
- Tryptophan metabolism: 4, 5
- Phenylalanine, tyrosine and tryptophan biosynthesis: 4, 3
- Aromatic Compound degradation: 4, 4
- Glyoxylate Metabolism: 4, 4
- NAD Metabolism: 4, 3
- Fatty acid synthesis: 4, 6
- Xylan Metabolism: 4, 1
- Energy Production and Conversion: 3, 3
- Other Amino Acid Metabolism: 3, 3
- Amino acid metabolism: Valine, Leucine and Isoleucine biosynthesis: 3, 3
- Riboflavin metabolism: 3, 4
- Lysine biosynthesis: 3, 4
- Purine metabolism (De novo): 3, 3
- Stickland Reaction: 3, 7
- Nicotinate and nicotinamide metabolism: 3, 2
- Transport, solvent extrusion: 3, 1
- Membrane bioenergetics: 3, 2
- Folate biosynthesis: 3, 2
- Lipids: 3, 5
- Fatty acid activation: 3, 1
- TCA cycle: 3, 3
- Lipid Metabolism: 3, 3
- Nucleotides and nucleic acids: 3, 2
- Pantothenate and CoA biosynthesis: 2, 1
- Ubiquinone and other terpenoid-quinone biosynthesis: 2, 0
- Coenzymes and prosthetic groups: 2, 3
- Glycerolipid metabolism: 2, 5
- Lysine degradation: 2, 1
- Sulfur metabolism: 2, 1
- Energy Metabolism: 2, 6
- Phosphate and sulfur: 2, 0
- Glucan Metabolism: 2, 1
- Calvin cycle/Pentose phosphate pathway: 2, 2
- Nitrite metabolism: 2, 2
- Propanoate metabolism: 2, 1
- Channel-type facilitator: 2, 3
- Biomass and maintenance functions: 2, 2
- Vitamin B6 metabolism: 2, 1
- Gluconeogenesis: 2, 1
- Phosphonate and phosphate metabolism: 2, 1
- Inorganic polyphosphates metabolism: 2, 1
- Aminosugar metabolism: 2, 3
- Cell Wall/Membrane/Envelope Metabolism: 2, 2
- 1 2 Propanediol Catabolism: 1, 0
- Alanine, aspartate and glutamate metabolism: 1, 0
- Aromatic Acid Breakdown: 1, 1
- Cofactor and Prosthetic Group Biosynthesis, Thiamine Metabolism: 1, 0
- Alternate Carbon and Nitrogen source, Hydroxy proline metabolism: 1, 1
- PHB byosynthesis: 1, 1
- Pentose and glucuronate interconversions: 1, 1
- Aminosugars metabolism: 1, 1
- Alternate Carbon, Butanediol Metabolism: 1, 2
- Pyruvate Met: 1, 1
- Vitamins & Cofactor Biosynthesis: 1, 0
- aminophosphonate metabolism: 1, 0
- Amino acid metabolism: Cysteine and Methionine metabolism: 1, 1
- IMP Biosynthesis: 1, 1
- Cofactor and Prosthetic Group Biosynthesis, Pantothenate and CoA Biosynthesis: 1, 1
- ROS Detoxification: 1, 1
- Other function: 1, 1
- Carbon metabolism: 1, 0
- Alternate Carbon and Nitrogen source, D Amino acids Metabolism: 1, 0
- Pyrimidine Biosynthesis: 1, 1
- Inositol Metabolism: 1, 1
- Alternate Carbon, Ascorbate and Aldarate Metabolism: 1, 1
- Pyrimidine catabolism: 1, 2
- Methionine Salvage: 1, 0
- Fatty Acid Degradation: 1, 1
- Methane metabolism: 1, 3
- One carbon pool by folate: 1, 1
- Cholesterol metabolism: 1, 2
- Vitamin B12 and protoheme metabolism: 1, 1
- Photorespiration/Glyoxylate Degredation: 1, 1
- Hydrogen production: 1, 1
- Teichoic acid biosynthesis: 1, 1
- Sulfite metabolism: 1, 0
- Fatty acid elongation: 1, 5
- Laminarine Metabolism: 1, 1
- Respiratory chain: 1, 1
- Other: 1, 0
- Porphyrin and chlorophyll metabolism: 1, 1
- Glycolysis: 1, 1
- Phenylalanine metabolism: 1, 1
- Aromatic Compounds Degradation, Phenylacetyl CoA Catabolom: 1, 0
- CoA Biosynthesis: 1, 1
- Translation: 1, 2
- Raffinose Metabolism: 1, 3
- Alternate Carbon source: 1, 1
- Thiamin Biosynthesis: 1, 1
- Amino sugar and nucleotide sugar metabolism: 1, 1
- Peptidoglycan Metabolism: 1, 1

Biomass reaction Biomass reaction: 0.000223 10-Formyltetrahydrofolate + 0.513689 L-Alanine + 0.000223 S-Adenosyl-L-methionine + 0.295792 L-Arginine + 0.241055 L-Asparagine + 0.241055 L-Aspartate + 54.1248 ATP + 0.005205 Calcium + 0.005205 Chloride + 0.000576 Coenzyme A + 0.0001 Co2+ + 0.133508 CTP + 0.000709 Copper + 0.09158 L-Cysteine + 0.026166 DATP + 0.027017 DCTP + 0.027017 DGTP + 0.026166 DTTP + 0.000223 Flavin adenine dinucleotide oxidized + 0.006715 Fe2+ + 0.007808 Iron (Fe3+) + 0.26316 L-Glutamine + 0.26316 L-Glutamate + 0.612638 Glycine + 0.215096 GTP + 48.6015 H2O + 0.094738 L-Histidine + 0.290529 L-Isoleucine + 0.195193 Potassium + 0.450531 L-Leucine + 0.343161 L-Lysine + 0.153686 L-Methionine + 0.008675 Magnesium + 0.000223 5,10-Methylenetetrahydrofolate + 0.000691 Manganese + 0.0001 Menaquinol 8 + 0.001831 Nicotinamide adenine dinucleotide + 0.000447 Nicotinamide adenine dinucleotide phosphate + 0.185265 L-Phenylalanine + 0.221055 L-Proline + 0.000223 Pyridoxal 5'-phosphate + 0.000223 Riboflavin C17H20N4O6 + 0.215792 L-Serine + 0.004338 Sulfate + 0.000223 5,6,7,8-Tetrahydrofolate + 0.000223 Thiamine diphosphate + 0.253687 L-Threonine + 0.056843 L-Tryptophan + 0.137896 L-Tyrosine + 0.1 Undecaprenyl-diphospho-N-acetylmuramoyl-(N-acetylglucosamine)-L-ala-D-glu-meso-2,6-diaminopimeloyl-D-ala-D-ala + 0.144104 UTP + 0.423162 L-Valine + 0.000341 Zinc => 53.95 ADP + 53.95 H+ + 53.9457 Phosphate + 0.773903 Diphosphate